Pathway: Streptomycin biosynthesis - Saccharolobus solfataricus SULA
KEGG pathway ssoa00521
Organism: Saccharolobus solfataricus SULA (Prokaryotes > Archaea > Thermoproteota > Saccharolobus)
Genes are placed on KEGG's reference pathway by orthology. The organism may not use every step.
Class: Metabolism > Biosynthesis of other secondary metabolites

Streptomycin is an aminocyclitol-aminoglycoside antibiotic produced by Streptomyces griseus. Streptomycin consists of aminocyclitol (streptidine), 6-deoxyhexose (streptose), and N-methyl-L-glucosamine moieties, which are formed by independent biosynthetic pathways. All of the moieties are derived from D-glucose. The streptidine moiety is synthesized via myo-inositol, which is then oxidized at C-1 and transaminated to give scyllo-inosamine. After phosphorylation, the compound is transamidinated by arginine. The same procedure is repeated at the C-3 position. The streptose moiety is made from D-glucose via a dTDP-glucose pathway. The exact biosynthetic route for the N-methyl-L-glucosamine moiety is unknown, though the biosynthetic gene cluster have been proposed.

[dTDP-L-Rha biosynthesis, Glc-1P => dTDP-L-Rha (module M00793, complete in this genome)]
(1) D-Glucose 1-phosphate => dTDP-glucose. dTTP + D-Glucose 1-phosphate <=> Diphosphate + dTDP-glucose (R02328, EC 2.7.7.24). Catalysed by glucose-1-phosphate thymidylyltransferase: SULA_2531, SULA_1398; UDP-N-acetylglucosamine diphosphorylase / glucose-1-phosphate thymidylyltransferase / UDP-N-acetylgalactosamine diphosphorylase / glucosamine-1-phosphate N-acetyltransferase / galactosamine-1-phosphate N-acetyltransferase: SULA_1827.
(2) dTDP-glucose => dTDP-4-oxo-6-deoxy-D-glucose. dTDP-glucose <=> dTDP-4-oxo-6-deoxy-D-glucose + H2O (R06513, EC 4.2.1.46). Catalysed by dTDP-glucose 4,6-dehydratase: SULA_2532, SULA_2568.
(3) dTDP-4-oxo-6-deoxy-D-glucose <=> dTDP-4-dehydro-beta-L-rhamnose (R06514, EC 5.1.3.13). Catalysed by dTDP-4-dehydrorhamnose 3,5-epimerase: rfbC (SULA_2750), rfbC (SULA_2529).
(4) dTDP-4-dehydro-beta-L-rhamnose => dTDP-L-rhamnose. dTDP-L-rhamnose + NADP+ <=> dTDP-4-dehydro-beta-L-rhamnose + NADPH + H+ (R02777, EC 1.1.1.133). Catalysed by dTDP-4-dehydrorhamnose reductase: rfbD (SULA_2530), SULA_2900.

[Further reactions]
- D-Glucose 1-phosphate <=> D-Glucose 6-phosphate (R08639, EC 5.4.2.2). Catalysed by phosphomannomutase / phosphoglucomutase: glmM (SULA_1224).
- D-Glucose 6-phosphate <=> 1D-myo-Inositol 3-phosphate (R07324, EC 5.5.1.4). Catalysed by myo-inositol-1-phosphate synthase: SULA_1350, SULA_1899.
- 1D-myo-Inositol 3-phosphate => myo-Inositol. 1D-myo-Inositol 3-phosphate + H2O <=> myo-Inositol + Orthophosphate (R01187, EC 3.1.3.25). Catalysed by myo-inositol-1(or 4)-monophosphatase: SULA_0216.

[Compounds on the reference map, across all species]
D-Glucose; D-Glucose 6-phosphate; D-Glucose 1-phosphate; myo-Inositol; Streptomycin; dTDP-4-dehydro-beta-L-rhamnose; 2,4,6/3,5-Pentahydroxycyclohexanone; dTDP-glucose; Streptidine 6-phosphate; Streptomycin 6-phosphate; 1-Amino-1-deoxy-scyllo-inositol; Dihydrostreptomycin 6-phosphate; 1-Amino-1-deoxy-scyllo-inositol 4-phosphate; 1-Guanidino-1-deoxy-scyllo-inositol 4-phosphate; 1D-1-Guanidino-3-amino-1,3-dideoxy-scyllo-inositol; dTDP-L-rhamnose; dTDP-L-dihydrostreptose; 1D-myo-Inositol 3-phosphate; 1-Guanidino-1-deoxy-scyllo-inositol; 1D-1-Guanidino-1-deoxy-3-dehydro-scyllo-inositol; O-(1->4)-alpha-L-Dihydrostreptosyl-streptidine 6-phosphate; NDP-N-methyl-L-glucosamine; N1-Amidinostreptamine 6-phosphate; dTDP-4-oxo-6-deoxy-D-glucose

[Modules complete in this genome]
- dTDP-L-Rha biosynthesis, Glc-1P => dTDP-L-Rha (M00793)

[Related pathways]
- Polyketide sugar unit biosynthesis
